Path2Models BMID000000140678: Selenocompound metabolism
Organism: Brevibacillus brevis (strain 47 / JCM 6285 / NBRC 100599)
13 reactions and 22 genes.
The model assigns no subsystems; reactions are grouped by the KEGG pathway of their KEGG reaction, so a group may be only a fragment of its pathway. Arrows are two-way because the pipeline did not curate directions.

1. Hydrogen selenide:NADP+ oxidoreductase (MNXR15372_i), EC 1.8.1.2, 1.8.1.9
   2 H(+) + 3 H2O + 3 NADP(+) + hydrogen selenide ⇌ 5 H(+) + selenous acid + 3 NADPH  (intracellular)
   Genes: BBR47_13500 or BBR47_25750 or BBR47_26030 or BBR47_47570 or BBR47_52630
   KEGG R03596

2. R09367 (MNXR61124_i)
   H(+) + selenous acid + 4 glutathione ⇌ glutathione disulfide(2-) + 3 H2O + selenodiglutathione(2-)  (intracellular)
   KEGG R09367

3. L-selenocysteine selenide-lyase (L-alanine-forming) (MNXR57189_i), EC 4.4.1.16
   H(+) + L-alanine zwitterion + an oxidized electron acceptor + hydrogen selenide ⇌ AH2 + L-selenocysteine zwitterion  (intracellular)
   Genes: BBR47_48560
   KEGG R03599

4. O-phosphorylhomoserine:selenocysteine Se-(3-amino-3-carboxypropyl)transferase (MNXR15849_i), EC 2.5.1.-, 2.5.1.48
   H(+) + O-phosphonato-L-homoserine(2-) + L-selenocysteine zwitterion ⇌ H(+) + L-selenocystathionine + phosphate  (intracellular)
   Genes: BBR47_30180 or BBR47_38780
   KEGG R04944

5. O4-succinyl-L-homoserine:L-selenocysteine Se-(3-amino-3-carboxypropyl)transferase (MNXR11613_i), EC 2.5.1.48
   H(+) + L-selenocystathionine + succinate(2-) ⇌ L-selenocysteine zwitterion + O-succinyl-L-homoserinate(1-)  (intracellular)
   Genes: BBR47_30180 or BBR47_38780
   KEGG R04946

6. Selenocystathionine L-homocysteine-lyase (deaminating) (MNXR15847_i), EC 4.4.1.8
   2 H(+) + NH4(+) + pyruvate + selenohomocysteine ⇌ 2 H(+) + L-selenocystathionine + H2O  (intracellular)
   Genes: BBR47_22500 or BBR47_38770 or BBR47_47850 or MetaCyc_GHYS_4008_MONOMER
   KEGG R04941

7. ATP:selenate adenylyltransferase (MNXR55908_i), EC 2.7.7.4
   2 H(+) + selenic acid + ATP ⇌ 2 H(+) + diphosphate(3-) + adenosine 5'-phosphoselenate  (intracellular)
   Genes: BBR47_16160 or BBR47_42660 or MetaCyc_GHYS_1729_MONOMER or MetaCyc_GHYS_4422_MONOMER
   KEGG R04929

8. Selenomethionine:tRNAMet ligase (AMP-forming) (MNXR59708_i), EC 6.1.1.10
   diphosphate(3-) + AMP + Sem-tRNA(Met) ⇌ L-selenomethionine + ATP + tRNA(Met)  (intracellular)
   Genes: BBR47_00860
   KEGG R04773

9. Selenomethionine methanethiol-lyase (deaminating) (MNXR59707_i), EC 4.4.1.1, 4.4.1.11
   NH4(+) + 2-oxobutanoate + methylselenol ⇌ L-selenomethionine + H2O  (intracellular)
   Genes: BBR47_55420
   KEGG R04770

10. 5-methyltetrahydropteroyltri-L-glutamate:L-selenohomocysteine Se-methyltransferase (MNXR61122_i), EC 2.1.1.13, 2.1.1.14
   5 H(+) + L-selenomethionine + tetrahydropteroyltri-L-glutamate(4-) ⇌ 5 H(+) + selenohomocysteine + 5-methyltetrahydropteroyltri-L-glutamate(4-)  (intracellular)
   Genes: BBR47_22030 or BBR47_31330 or MetaCyc_GHYS_3261_MONOMER
   KEGG R09365

11. Se-methyl-L-selenocysteine methaneselenol-lyase (deaminating; pyruvate-forming) (MNXR61123_i), EC 4.4.1.16
   H2O + Se-methyl-L-selenocysteine zwitterion ⇌ NH4(+) + pyruvate + methylselenol  (intracellular)
   Genes: BBR47_48560
   KEGG R09366

12. methaneselenol:NADP+ oxidoreductase (MNXR61128_i), EC 1.8.1.9
   2 H2O + 2 NADP(+) + methylselenol ⇌ 2 H(+) + Methylselenic acid + 2 NADPH  (intracellular)
   Genes: BBR47_13500 or BBR47_25750 or BBR47_26030 or BBR47_47570 or BBR47_52630
   KEGG R09372

13. selenophosphate:L-seryl-tRNASec selenium transferase (MNXR55909_i), EC 2.9.1.1
   H(+) + phosphate + L-selenocysteinyl-tRNA(Sec) ⇌ selenophosphate + L-seryl-tRNA(Sec)  (intracellular)
   Genes: BBR47_31640
   KEGG R08219